De Novo Triacylglycerol Biosynthesis TG(21:0/19:0/i-24:0) (SMP0141672)

Organism: Mus musculus
Category: Metabolite Pathway / Metabolic

Description
A triglyceride (TG, triacylglycerol, TAG, or triacylglyceride) is an ester derived from glycerol and three fatty acids. Triglycerides are the main constituents of body fat in humans and other animals, as well as vegetable fat. They are also present in the blood to enable the bidirectional transference of adipose fat and blood glucose from the liver, and are a major component of human skin oils. (Wikipedia) De novo biosynthesis of triglycerides is also known as the phosphatidic acid pathway, and it is mainly associated with the liver and adipose tissue. All membrane-localized enzymes are coloured dark green in the image. First, dihydroxyacetone phosphate (or glycerone phosphate) from glycolysis is used by the cytosolic enzyme glycerol-3-phosphate dehydrogenase [NAD(+)] to synthesize sn-glycerol 3-phosphate. Second, the mitochondrial outer membrane enzyme glycerol-3-phosphate acyltransferase esterifies an acyl-group to the sn-1 position of sn-glycerol 3-phosphate to form 1-acyl-sn-glycerol 3-phosphate (lysophosphatidic acid or LPA). The next three steps are localized to the endoplasmic reticulum membrane. The enzyme 1-acyl-sn-glycerol-3-phosphate acyltransferase converts LPA into phosphatidic acid (1,2-diacyl-sn-glycerol 3-phosphate) by esterifying an acyl-group to the sn-2 position of the glycerol backbone. Next, magnesium-dependent phosphatidate phosphatase catalyzes the conversion of phosphatidic acid into diacylglycerol. Last, the enzyme diacylglycerol O-acyltransferase synthesizes triacylglycerol from diacylglycerol and a fatty acyl-CoA.

Reactions among these elements
1. Dihydroxyacetone phosphate + NADH => Glycerol 3-phosphate + NAD; enzyme: Glycerol-3-phosphate dehydrogenase [NAD(+)], cytoplasmic (Gpd1)
2. Heneicosanoyl-CoA + Glycerol 3-phosphate => Coenzyme A + LysoPA(21:0/0:0); enzyme: Glycerol-3-phosphate acyltransferase (Gpam)
3. LysoPA(21:0/0:0) + Nonadecanoyl-CoA => Coenzyme A + PA(21:0/19:0); enzyme: 1-Acyl-sn-glycerol-3-phosphate acyltransferase
4. PA(21:0/19:0) + Water => DG(21:0/19:0/0:0) + Phosphate; enzyme: Phosphatidate phosphatase
5. DG(21:0/19:0/0:0) + Isotetracosanoyl-CoA => TG(21:0/19:0/i-24:0) + Coenzyme A; enzyme: Diacylglycerol O-acyltransferase

Proteins
Glycerol-3-phosphate dehydrogenase [NAD(+)], cytoplasmic (Gpd1, P13707); Glycerol-3-phosphate dehydrogenase [NAD(+)], cytoplasmic (Gpd1, Q5DTS5); Glycerol-3-phosphate acyltransferase; 1-acyl-sn-glycerol-3-phosphate acyltransferase

Genes in the diagram
Gpam, Agpat1, Lpin1, Dgat1

Metabolites
Coenzyme A; DG(21:0/19:0/0:0); Dihydroxyacetone phosphate; Glycerol 3-phosphate; Heneicosanoyl-CoA; Hydrogen Ion; Isotetracosanoyl-CoA; LysoPA(21:0/0:0); NAD; NADH; Nonadecanoyl-CoA; PA(21:0/19:0); Phosphate; TG(21:0/19:0/i-24:0); Water

References
PMID 3027100, PMID 3755721, PMID 3015943, PMID 1721057, PMID 16682971, PMID 16141072, PMID 9299423, PMID 14656967, PMID 15367102, PMID 11792863, PMID 11138012, PMID 9789033